Phenylalanine, tyrosine and tryptophan biosynthesis in Nitrosomonas europaea (strain ATCC 19718 / NBRC 14298)
Subsystem of Path2Models BMID000000141407, a genome-scale metabolic model of Nitrosomonas europaea (strain ATCC 19718 / NBRC 14298). It holds 29 reactions and 37 genes.
The model assigns no subsystems; reactions are grouped by the KEGG pathway of their KEGG reaction, so a group may be only a fragment of its pathway. Arrows are two-way because the pipeline did not curate directions.

- H2O + D-glyceraldehyde 3-phosphate + L-tryptophan zwitterion <-> L-serine + (1S,2R)-1-C-(indol-3-yl)glycerol 3-phosphate(2-) in the intracellular. L-serine hydro-lyase [adding 1-C-(indol-3-yl)glycerol 3-phosphate; L-tryptophan and glyceraldehyde-3-phosphate-forming] (EC 4.2.1.20), encoded by NE0693 or NE0694 or MetaCyc_GJNO_713_MONOMER or MetaCyc_GJNO_714_MONOMER.
- indole + D-glyceraldehyde 3-phosphate <-> (1S,2R)-1-C-(indol-3-yl)glycerol 3-phosphate(2-) in the intracellular. (1S,2R)-1-C-(indol-3-yl)glycerol 3-phosphate D-glyceraldehyde-3-phosphate-lyase (EC 4.1.2.8, 4.2.1.20), encoded by NE0694 or MetaCyc_GJNO_713_MONOMER or MetaCyc_GJNO_714_MONOMER.
- H(+) + 1-(2-carboxylatophenylamino)-1-deoxy-D-ribulose 5-phosphate(3-) <-> CO(2) + H2O + (1S,2R)-1-C-(indol-3-yl)glycerol 3-phosphate(2-) in the intracellular. 1-(2-Carboxyphenylamino)-1-deoxy-D-ribulose-5-phosphate carboxy-lyase(cyclizing) (EC 4.1.1.48), encoded by NE0012 or MetaCyc_GJNO_15_MONOMER.
- H(+) + prephenate <-> CO(2) + H2O + keto-phenylpyruvate in the intracellular. prephenate hydro-lyase (decarboxylating; phenylpyruvate-forming) (EC 1.3.1.12, 4.2.1.51, 4.2.1.91), encoded by NE0335.
- H(+) + L-arogenate(1-) <-> CO(2) + H2O + L-phenylalanine in the intracellular. L-arogenate hydro-lyase (decarboxylating; L-phenylalanine-forming) (EC 4.2.1.51, 4.2.1.91), encoded by NE0335.
- prephenate + NAD(+) <-> NADH(2-) + CO(2) + 3-(4-hydroxyphenyl)pyruvate in the intracellular. Prephenate:NAD+ oxidoreductase(decarboxylating) (EC 1.3.1.12, 1.3.1.43, 1.3.1.52), encoded by NE0337 or MetaCyc_GJNO_348_MONOMER.
- 2-oxoglutarate + L-tyrosine zwitterion <-> 3-(4-hydroxyphenyl)pyruvate + L-glutamate in the intracellular. L-tyrosine:2-oxoglutarate aminotransferase (EC 2.6.1.1, 2.6.1.5, 2.6.1.57, 2.6.1.9), encoded by NE0786 or NE0336 or NE0647.
- CO(2) + 3-(4-hydroxyphenyl)pyruvate + NADPH <-> NADP(+) + prephenate in the intracellular. Prephenate:NADP+ oxidoreductase(decarboxylating) (EC 1.3.1.13, 1.3.1.43), encoded by NE0337.
- H(+) + NADPH + 3-Dehydroshikimate <-> NADP(+) + shikimate in the intracellular. Shikimate:NADP+ 3-oxidoreductase (EC 1.1.1.25, 1.1.1.282), encoded by NE1627 or MetaCyc_GJNO_1658_MONOMER.
- H(+) + 3-phosphoshikimate + ADP <-> ATP + shikimate in the intracellular. ATP:shikimate 3-phosphotransferase (EC 2.7.1.71), encoded by NE1980 or MetaCyc_GJNO_2019_MONOMER.
- 3-Dehydroshikimate + pyrroloquinoline quinol(3-) <-> pyrroloquinoline quinone + shikimate in the intracellular. Shikimate:pyrroloquinoline-quinone 3-oxidoreductase (EC 1.1.5.8, 1.1.99.25), encoded by NE1627.
- H(+) + NADH(2-) + 3-Dehydroshikimate <-> shikimate + NAD(+) in the intracellular. shikimate:NAD+ 3-oxidoreductase (EC 1.1.1.-, 1.1.1.25, 1.1.1.282), encoded by NE1627.
- H2O + NAD(+) + L-phenylalanine <-> H(+) + NADH(2-) + NH4(+) + keto-phenylpyruvate in the intracellular. L-phenylalanine:NAD+ oxidoreductase (deaminating) (EC 1.4.1.20, 1.4.1.9), encoded by NE0336 or NE0647 or NE0786.
- H(+) + anthranilate + H2O + pyruvate <-> NH4(+) + chorismate(2-) in the intracellular. chorismate pyruvate-lyase (amino-accepting; anthranilate-forming) (EC 4.1.3.27), encoded by NE0014 or NE2150.
- chorismate(2-) + phosphate <-> 5-O-(1-carboxylatovinyl)-3-phosphonatoshikimate in the intracellular. 5-O-(1-Carboxyvinyl)-3-phosphoshikimate phosphate-lyase (chorismate-forming) (EC 4.2.3.5), encoded by NE1877 or MetaCyc_GJNO_1913_MONOMER.
- 3-phosphoshikimate + phosphoenolpyruvate <-> 5-O-(1-carboxylatovinyl)-3-phosphonatoshikimate + phosphate in the intracellular. Phosphoenolpyruvate:3-phosphoshikimate 5-O-(1-carboxyvinyl)-transferase (EC 2.5.1.19), encoded by NE1964 or MetaCyc_GJNO_2001_MONOMER.
- H(+) + anthranilate + pyruvate + L-glutamate <-> chorismate(2-) + L-glutamine zwitterion in the intracellular. Chorismate pyruvate-lyase (amino-accepting) (EC 4.1.3.27), encoded by NE0014 or NE2150 or MetaCyc_GJNO_1872_MONOMER or MetaCyc_GJNO_17_MONOMER or MetaCyc_GJNO_2191_MONOMER.
- chorismate(2-) <-> prephenate in the intracellular. Chorismate pyruvatemutase (EC 5.4.99.5), encoded by NE0335 or MetaCyc_GJNO_346_MONOMER.
- H2O + dioxygen + L-phenylalanine <-> NH4(+) + keto-phenylpyruvate + hydrogen peroxide in the intracellular. L-Phenylalanine:oxygen oxidoreductase (deaminating) (EC 1.4.3.2), encoded by NE0336 or NE0647 or NE0786.
- H(+) + H2O + dioxygen + L-tyrosine zwitterion <-> H(+) + NH4(+) + 3-(4-hydroxyphenyl)pyruvate + hydrogen peroxide in the intracellular. L-Tyrosine:oxygen oxidoreductase (deaminating) (EC 1.4.3.2), encoded by NE0336 or NE0647 or NE0786.
- pyruvate + L-tyrosine zwitterion <-> 3-(4-hydroxyphenyl)pyruvate + L-alanine zwitterion in the intracellular. L-tyrosine:pyruvate aminotransferase (EC 2.6.1.58), encoded by NE0336 or NE0647 or NE0786.
- pyruvate + L-phenylalanine <-> keto-phenylpyruvate + L-alanine zwitterion in the intracellular. L-phenylalanine:pyruvate aminotransferase (EC 2.6.1.58), encoded by NE0336 or NE0647 or NE0786.
- 2-oxoglutarate + L-phenylalanine <-> keto-phenylpyruvate + L-glutamate in the intracellular. L-Phenylalanine:2-oxoglutarate aminotransferase (EC 2.6.1.1, 2.6.1.24, 2.6.1.42, 2.6.1.5, 2.6.1.57, 2.6.1.58, 2.6.1.60, 2.6.1.7, 2.6.1.9), encoded by NE0336 or NE0647 or NE0786 or MetaCyc_GJNO_807_MONOMER.
- H2O + L-tryptophan zwitterion <-> indole + L-serine in the intracellular. L-serine hydro-lyase (adding indole; L-tryptophan-forming) (EC 4.2.1.122, 4.2.1.20), encoded by NE0693 or NE0694 or MetaCyc_GJNO_713_MONOMER or MetaCyc_GJNO_714_MONOMER.
- H2O + D-erythrose 4-phosphate(2-) + phosphoenolpyruvate <-> 7-phospho-2-dehydro-3-deoxy-D-arabino-heptonate + phosphate in the intracellular. Phosphoenolpyruvate:D-erythrose-4-phosphate C-(1-carboxyvinyl)transferase (phosphate hydrolysing, 2-carboxy-2-oxoethyl-forming) (EC 2.5.1.54, 4.1.2.15), encoded by NE0831 or MetaCyc_GJNO_853_MONOMER.
- (-)-3-dehydroquinate + phosphate <-> 7-phospho-2-dehydro-3-deoxy-D-arabino-heptonate in the intracellular. 2-Dehydro-3-deoxy-D-arabino-heptonate 7-phosphate phosphate-lyase (cyclyzing) (EC 4.2.3.4, 4.6.1.3), encoded by NE1981 or MetaCyc_GJNO_2020_MONOMER.
- anthranilate + 5-phosphoribosyl diphosphate <-> diphosphate(3-) + N-(5-phosphonato-beta-D-ribosyl)anthranilate in the intracellular. N-(5-Phospho-D-ribosyl)anthranilate:pyrophosphate phosphoribosyl-transferase (EC 2.4.2.18), encoded by NE0013 or MetaCyc_GJNO_16_MONOMER.
- N-(5-phosphonato-beta-D-ribosyl)anthranilate <-> 1-(2-carboxylatophenylamino)-1-deoxy-D-ribulose 5-phosphate(3-) in the intracellular. N-(5-Phospho-beta-D-ribosyl)anthranilate ketol-isomerase (EC 5.3.1.24), encoded by NE0692 or MetaCyc_GJNO_712_MONOMER.
- H2O + 3-Dehydroshikimate <-> (-)-3-dehydroquinate in the intracellular. 3-Dehydroquinate hydro-lyase (EC 4.2.1.10), encoded by NE0651 or MetaCyc_GJNO_671_MONOMER.